One subsystem of The Consensus Genome-Scale Metabolic Model of Yeast (vttresearch/Comp2GPR), a genome-scale metabolic model of Saccharomyces cerevisiae S288C: 3 reactions and 1 gene.

1. hydrogen sulfide transport
   hydrogen sulfide [cytoplasm] => hydrogen sulfide [extracellular]
   Genes: SOA1 [YIL166C]
   Note: Sulfur volatiles curation (PR #296)

2. alkanesulfonate transport
   alkanesulfonate [extracellular] => alkanesulfonate [cytoplasm]
   Genes: SOA1 [YIL166C]
   Note: Sulfur volatiles curation (PR #296)

3. taurocholate transport
   taurocholate [extracellular] => taurocholate [cytoplasm]
   Genes: SOA1 [YIL166C]
   Note: Sulfur volatiles curation (PR #296)

Subsystem: Transport[c, e]